Transport in an organism or community that the file does not name (part 2 of 2)
Subsystem of GEM_coregenes_L_reuteri_in_MRS (Wannesvb/2025_GEMS_syncom_vagina), a genome-scale metabolic model of an organism or community that the file does not name. It holds 128 reactions and 79 genes.
The model file names no subsystems; reactions are grouped by the subsystem or pathway that their identifiers have in BiGG, VMH, KEGG or MetaCyc, so a group may be only a fragment of its pathway.

- H+ [extracellular space] + L-Leucine [extracellular space] -> H+ [cytosol] + L-Leucine [cytosol]. L leucine reversible transport via proton symport, encoded by GCF_007280535_1_ASM728053v1_protein_faa_WP_123835342_1 or GCF_018884225_1_ASM1888422v1_protein_faa_WP_216271122_1 or GCF_022509405_1_ASM2250940v1_protein_faa_WP_134906622_1.
- H+ [extracellular space] + Lipoate [extracellular space] -> H+ [cytosol] + Lipoate [cytosol]. Lipoate transport via proton symport, encoded by GCF_020784595_1_ASM2078459v1_protein_faa_WP_122480988_1.
- ATP [cytosol] + H2O [cytosol] + Lysine-glutamine-glycine tripeptide [extracellular space] -> ADP [cytosol] + H+ [cytosol] + Lysine-glutamine-glycine tripeptide [cytosol] + Phosphate [cytosol]. Tripeptide transport, encoded by GCF_012843635_1_ASM1284363v1_protein_faa_WP_003675974_1.
- ATP [cytosol] + H2O [cytosol] + Maltoheptaose [extracellular space] -> ADP [cytosol] + H+ [cytosol] + Maltoheptaose [cytosol] + Phosphate [cytosol]. MALTHPabc, no gene assigned.
- Maltose [extracellular space] + Phosphoenolpyruvate [cytosol] -> Maltose 6'-phosphate [cytosol] + Pyruvate [cytosol]. Maltose transport via PEP:Pyr PTS, encoded by GCF_002128635_1_ASM212863v1_protein_faa_WP_003664342_1 and GCF_002128635_1_ASM212863v1_protein_faa_WP_003674704_1.
- H+ [extracellular space] + L-Malate [extracellular space] -> H+ [cytosol] + L-Malate [cytosol]. L malate reversible transport via proton symport, encoded by GCF_000410995_1_ASM41099v1_protein_faa_WP_016496572_1.
- L-Malate [extracellular space] + Sodium [extracellular space] -> L-Malate [cytosol] + Sodium [cytosol]. Namalate symporter, encoded by GCF_000410995_1_ASM41099v1_protein_faa_WP_016496572_1.
- H+ [extracellular space] + D-Mannose 1-phosphate [extracellular space] <-> H+ [cytosol] + D-Mannose 1-phosphate [cytosol]. MAN1P transport inout via proton symport, no gene assigned.
- D-Mannose [extracellular space] + Phosphoenolpyruvate [cytosol] -> D-Mannose 6-phosphate [cytosol] + Pyruvate [cytosol]. D-mannose transport via PEP:Pyr PTS, encoded by (GCA_018376375_1_ASM1837637v1_protein_faa_MBS6419298_1 and GCF_002128635_1_ASM212863v1_protein_faa_WP_003664342_1) or (GCF_002128635_1_ASM212863v1_protein_faa_WP_003664342_1 and GCF_002128635_1_ASM212863v1_protein_faa_WP_003674704_1).
- ATP [cytosol] + H2O [cytosol] + D-Methionine [extracellular space] -> ADP [cytosol] + H+ [cytosol] + D-Methionine [cytosol] + Phosphate [cytosol]. D-methionine transport via ABC system, encoded by (GCF_003174955_1_ASM317495v1_protein_faa_WP_109884319_1 and GCF_012843635_1_ASM1284363v1_protein_faa_WP_072575170_1) or (GCF_003174955_1_ASM317495v1_protein_faa_WP_109884319_1 and GCF_022509405_1_ASM2250940v1_protein_faa_WP_134907824_1).
- ATP [cytosol] + H2O [cytosol] + L-Methionine [extracellular space] -> ADP [cytosol] + H+ [cytosol] + L-Methionine [cytosol] + Phosphate [cytosol]. L-methionine transport via ABC system, encoded by GCF_001705505_1_ASM170550v1_protein_faa_WP_003665372_1 or GCF_002221655_1_ASM222165v1_protein_faa_WP_084405208_1 or GCF_012843635_1_ASM1284363v1_protein_faa_WP_003675947_1 or GCF_013348825_1_ASM1334882v1_protein_faa_WP_003676075_1 or GCF_025189725_1_ASM2518972v1_protein_faa_WP_003666654_1 or (GCF_003174955_1_ASM317495v1_protein_faa_WP_109884319_1 and GCF_012843635_1_ASM1284363v1_protein_faa_WP_072575170_1) or (GCF_003174955_1_ASM317495v1_protein_faa_WP_109884319_1 and GCF_022509405_1_ASM2250940v1_protein_faa_WP_134907824_1).
- D-Mannitol [extracellular space] + Phosphoenolpyruvate [cytosol] -> D-Mannitol 1-phosphate [cytosol] + Pyruvate [cytosol]. Mannitol transport via PEP:Pyr PTS, encoded by (GCA_018376375_1_ASM1837637v1_protein_faa_MBS6419298_1 and GCF_002128635_1_ASM212863v1_protein_faa_WP_003664342_1) or (GCF_002128635_1_ASM212863v1_protein_faa_WP_003664342_1 and GCF_002128635_1_ASM212863v1_protein_faa_WP_003674704_1).
- ATP [cytosol] + H2O [cytosol] + Molybdate [extracellular space] -> ADP [cytosol] + H+ [cytosol] + Molybdate [cytosol] + Phosphate [cytosol]. Molybdate transport via ABC system (EC 3.6.3.29), encoded by GCF_020785115_1_ASM2078511v1_protein_faa_WP_229281886_1.
- 2 H+ [extracellular space] + Sodium [cytosol] -> 2 H+ [cytosol] + Sodium [extracellular space]. Sodium proton antiporter (H:NA is 2), encoded by GCA_018376375_1_ASM1837637v1_protein_faa_MBS6419037_1.
- ATP [cytosol] + H2O [cytosol] + Nickel [extracellular space] -> ADP [cytosol] + H+ [cytosol] + Nickel [cytosol] + Phosphate [cytosol]. Nickel transport via ABC system (EC 3.6.3.24), encoded by GCF_020785115_1_ASM2078511v1_protein_faa_WP_229281886_1.
- H+ [periplasm] + Octadecanoate (n-C18:0) [periplasm] -> H+ [cytosol] + Octadecanoate (n-C18:0) [cytosol]. Octadecanoate transport via proton symport, no gene assigned.
- H+ [periplasm] + Octadecenoate (n-C18:1) [periplasm] -> H+ [cytosol] + Octadecenoate (n-C18:1) [cytosol]. Octadecenoate transport via proton symport, no gene assigned.
- ATP [cytosol] + H2O [cytosol] + Phosphate [extracellular space] -> ADP [cytosol] + H+ [cytosol] + 2 Phosphate [cytosol]. Phosphate transport via ABC system (EC 3.6.3.27), encoded by GCF_003061685_1_ASM306168v1_protein_faa_WP_011953546_1 or (GCF_003061685_1_ASM306168v1_protein_faa_WP_011953546_1 and GCF_003175085_1_ASM317508v1_protein_faa_WP_181388522_1 and GCF_020785115_1_ASM2078511v1_protein_faa_WP_019253675_1) or (GCF_003061685_1_ASM306168v1_protein_faa_WP_011953546_1 and GCF_003175085_1_ASM317508v1_protein_faa_WP_181388522_1 and GCF_020785115_1_ASM2078511v1_protein_faa_WP_019253675_1 and GCF_022509245_1_ASM2250924v1_protein_faa_WP_003664723_1).
- ATP [cytosol] + H2O [cytosol] + Diphosphate [extracellular space] -> ADP [cytosol] + H+ [cytosol] + Phosphate [cytosol] + Diphosphate [cytosol]. Diphosphate transport in via ABC system, encoded by GCF_003061685_1_ASM306168v1_protein_faa_WP_011953546_1 and GCF_003175085_1_ASM317508v1_protein_faa_WP_181388522_1 and GCF_020785115_1_ASM2078511v1_protein_faa_WP_019253675_1 and GCF_022509245_1_ASM2250924v1_protein_faa_WP_003664723_1.
- ATP [cytosol] + H2O [cytosol] + Proline-histidine-glutamine tripeptide [extracellular space] -> ADP [cytosol] + H+ [cytosol] + Phosphate [cytosol] + Proline-histidine-glutamine tripeptide [cytosol]. Tripeptide Opp3 transport, no gene assigned.
- ATP [cytosol] + H2O [cytosol] + L-Proline [extracellular space] -> ADP [cytosol] + H+ [cytosol] + Phosphate [cytosol] + L-Proline [cytosol]. L-proline transport via ABC system, encoded by GCF_001705505_1_ASM170550v1_protein_faa_WP_003665372_1 or GCF_003175115_1_ASM317511v1_protein_faa_WP_134907404_1 or GCF_012843635_1_ASM1284363v1_protein_faa_WP_003675947_1 or GCF_013348825_1_ASM1334882v1_protein_faa_WP_003676075_1 or GCF_022586935_1_ASM2258693v1_protein_faa_WP_003674529_1 or GCF_025189725_1_ASM2518972v1_protein_faa_WP_003666654_1.
- ATP [cytosol] + H2O [cytosol] + Putrescine [extracellular space] -> ADP [cytosol] + H+ [cytosol] + Phosphate [cytosol] + Putrescine [cytosol]. Putrescine transport via ABC system (EC 3.6.3.31), encoded by GCF_020785115_1_ASM2078511v1_protein_faa_WP_229281886_1 or (GCA_028721465_1_ASM2872146v1_protein_faa_MDD7119698_1 and GCF_009649645_1_ASM964964v1_protein_faa_WP_019254199_1) or (GCA_001703875_1_ASM170387v1_protein_faa_OCW67017_1 and GCA_028721465_1_ASM2872146v1_protein_faa_MDD7119698_1 and GCF_000016825_1_ASM1682v1_protein_faa_WP_003669044_1 and GCF_009649645_1_ASM964964v1_protein_faa_WP_019254199_1).
- H+ [extracellular space] + Raffinose [extracellular space] -> H+ [cytosol] + Raffinose [cytosol]. Raffinose transport in via proton symport, no gene assigned.
- H+ [extracellular space] + Riboflavin C17H20N4O6 [extracellular space] -> H+ [cytosol] + Riboflavin C17H20N4O6 [cytosol]. Riboflavin transport in via proton symport, encoded by GCF_001705505_1_ASM170550v1_protein_faa_WP_035169835_1 and GCF_012843635_1_ASM1284363v1_protein_faa_WP_016496595_1 and GCF_018884225_1_ASM1888422v1_protein_faa_WP_216271033_1 and GCF_030345055_1_ASM3034505v1_protein_faa_WP_065533232_1.
- ATP [cytosol] + H2O [cytosol] + Serine-glutamine-glycine tripeptide [extracellular space] -> ADP [cytosol] + H+ [cytosol] + Phosphate [cytosol] + Serine-glutamine-glycine tripeptide [cytosol]. Tripeptide transport, encoded by GCF_012843635_1_ASM1284363v1_protein_faa_WP_003675974_1.
- ATP [cytosol] + H2O [cytosol] + L-Serine [periplasm] -> ADP [cytosol] + H+ [cytosol] + Phosphate [cytosol] + L-Serine [cytosol]. L-serine transport via ABC system (periplasm), encoded by GCF_020785115_1_ASM2078511v1_protein_faa_WP_229281886_1.
- H+ [extracellular space] + L-Serine [extracellular space] -> H+ [cytosol] + L-Serine [cytosol]. L serine reversible transport via proton symport, encoded by GCF_009733615_2_ASM973361v2_protein_faa_WP_122481823_1.
- ATP [cytosol] + H2O [cytosol] + Iron bound extracellular staphyloferrin B [extracellular space] -> ADP [cytosol] + Fe2+ [cytosol] + H+ [cytosol] + Phosphate [cytosol] + Staphyloferrin B [cytosol]. Siderophore Mediated Iron Acquisition: Staphyloferrin A transport via ABC, no gene assigned.
- Staphyloferrin B [cytosol] -> Staphyloferrin B [extracellular space]. STFRNBt, encoded by GCF_020412485_1_ASM2041248v1_protein_faa_WP_086132095_1.
- ATP [cytosol] + H2O [cytosol] + Spermidine [extracellular space] -> ADP [cytosol] + H+ [cytosol] + Phosphate [cytosol] + Spermidine [cytosol]. Spermidine transport via ABC system (EC 3.6.3.31), encoded by GCF_020785115_1_ASM2078511v1_protein_faa_WP_229281886_1 or (GCA_028721465_1_ASM2872146v1_protein_faa_MDD7119698_1 and GCF_009649645_1_ASM964964v1_protein_faa_WP_019254199_1) or (GCA_001703875_1_ASM170387v1_protein_faa_OCW67017_1 and GCA_028721465_1_ASM2872146v1_protein_faa_MDD7119698_1 and GCF_000016825_1_ASM1682v1_protein_faa_WP_003669044_1 and GCF_009649645_1_ASM964964v1_protein_faa_WP_019254199_1).
- Phosphoenolpyruvate [cytosol] + Sucrose [extracellular space] -> Pyruvate [cytosol] + Sucrose 6-phosphate [cytosol]. Sucrose transport via PEP:Pyr PTS, encoded by (GCA_018376375_1_ASM1837637v1_protein_faa_MBS6419298_1 and GCF_002128635_1_ASM212863v1_protein_faa_WP_003664342_1) or (GCF_002128635_1_ASM212863v1_protein_faa_WP_003664342_1 and GCF_002128635_1_ASM212863v1_protein_faa_WP_003674704_1).
- ATP [cytosol] + H2O [cytosol] + Sulfate [extracellular space] -> ADP [cytosol] + H+ [cytosol] + Phosphate [cytosol] + Sulfate [cytosol]. Sulfate transport via ABC system (EC 3.6.3.25), encoded by GCF_020785115_1_ASM2078511v1_protein_faa_WP_229281886_1.
- ATP [cytosol] + H2O [cytosol] + Thiamin [extracellular space] -> ADP [cytosol] + H+ [cytosol] + Phosphate [cytosol] + Thiamin [cytosol]. Thiamine transport via ABC system, encoded by GCF_003174875_1_ASM317487v1_protein_faa_WP_003675070_1.
- H+ [extracellular space] + L-Threonine [extracellular space] -> H+ [cytosol] + L-Threonine [cytosol]. L threonine reversible transport via proton symport, encoded by GCF_002128715_1_ASM212871v1_protein_faa_WP_003674936_1.
- Phosphoenolpyruvate [cytosol] + Trehalose [extracellular space] -> Pyruvate [cytosol] + Alpha,alpha'-Trehalose 6-phosphate [cytosol]. Trehalose transport via PEP:Pyr PTS (EC 2.7.1.69), encoded by (GCA_018376375_1_ASM1837637v1_protein_faa_MBS6419298_1 and GCF_002128635_1_ASM212863v1_protein_faa_WP_003664342_1) or (GCF_002128635_1_ASM212863v1_protein_faa_WP_003664342_1 and GCF_002128635_1_ASM212863v1_protein_faa_WP_003674704_1).
- H+ [extracellular space] + L-Tryptophan [extracellular space] -> H+ [cytosol] + L-Tryptophan [cytosol]. L tryptophan reversible transport via proton symport, no gene assigned.
- ATP [cytosol] + H2O [cytosol] + Thiosulfate [extracellular space] -> ADP [cytosol] + H+ [cytosol] + Phosphate [cytosol] + Thiosulfate [cytosol]. Thiosulfate transport via ABC system (EC 3.6.3.25), encoded by GCF_020785115_1_ASM2078511v1_protein_faa_WP_229281886_1.
- H+ [extracellular space] + Urate [extracellular space] -> H+ [cytosol] + Urate [cytosol]. Urate permease, encoded by GCF_002128685_1_ASM212868v1_protein_faa_WP_016496446_1.
- H+ [extracellular space] + Uracil [extracellular space] -> H+ [cytosol] + Uracil [cytosol]. Uracil transport in via proton symport, encoded by GCF_028462605_1_ASM2846260v1_protein_faa_WP_109897748_1.
- ATP [cytosol] + H2O [cytosol] + L-Valine [extracellular space] -> ADP [cytosol] + H+ [cytosol] + Phosphate [cytosol] + L-Valine [cytosol]. L-valine transport via ABC system, encoded by GCF_001705505_1_ASM170550v1_protein_faa_WP_003665372_1 or GCF_012843635_1_ASM1284363v1_protein_faa_WP_003675947_1 or GCF_013348825_1_ASM1334882v1_protein_faa_WP_003676075_1 or GCF_025189725_1_ASM2518972v1_protein_faa_WP_003666654_1.
- H+ [extracellular space] + L-Valine [extracellular space] -> H+ [cytosol] + L-Valine [cytosol]. L valine reversible transport via proton symport, encoded by GCF_007280535_1_ASM728053v1_protein_faa_WP_123835342_1 or GCF_018884225_1_ASM1888422v1_protein_faa_WP_216271122_1 or GCF_022509405_1_ASM2250940v1_protein_faa_WP_134906622_1.
- H+ [extracellular space] + Xanthine [extracellular space] -> H+ [cytosol] + Xanthine [cytosol]. Xanthine transport in via proton symport, encoded by GCF_002128685_1_ASM212868v1_protein_faa_WP_016496446_1.
- Folate [extracellular space] -> Folate [cytosol]. Facilitated diffusion, encoded by GCF_012843635_1_ASM1284363v1_protein_faa_WP_016496595_1 and GCF_018884225_1_ASM1888422v1_protein_faa_WP_216271033_1 and GCF_030345055_1_ASM3034505v1_protein_faa_WP_065533232_1.
- R Acetoin [extracellular space] + ATP [cytosol] + H2O [cytosol] -> R Acetoin [cytosol] + ADP [cytosol] + H+ [cytosol] + Phosphate [cytosol]. Acetoin transport via ABC system, encoded by GCF_001703885_1_ASM170388v1_protein_faa_WP_019252960_1 or GCF_030418275_1_ASM3041827v1_protein_faa_WP_011953595_1.
- R Acetoin [cytosol] + ATP [cytosol] + H2O [cytosol] -> R Acetoin [extracellular space] + ADP [cytosol] + H+ [cytosol] + Phosphate [cytosol]. Acetoin efflux  via ABC system, encoded by GCF_001703885_1_ASM170388v1_protein_faa_WP_019252960_1.
- ATP [cytosol] + Choline [extracellular space] + H2O [cytosol] -> ADP [cytosol] + Choline [cytosol] + H+ [cytosol] + Phosphate [cytosol]. Choline transport via ABC system, encoded by GCF_012843635_1_ASM1284363v1_protein_faa_WP_003674531_1 or (GCF_002128755_1_ASM212875v1_protein_faa_WP_003674534_1 and GCF_003175115_1_ASM317511v1_protein_faa_WP_134907404_1) or (GCF_003175115_1_ASM317511v1_protein_faa_WP_134907404_1 and GCF_012843635_1_ASM1284363v1_protein_faa_WP_003674531_1) or (GCF_003175115_1_ASM317511v1_protein_faa_WP_134907404_1 and GCF_022586935_1_ASM2258693v1_protein_faa_WP_003674529_1).
- ATP [cytosol] + Choline [cytosol] + H2O [cytosol] -> ADP [cytosol] + Choline [extracellular space] + H+ [cytosol] + Phosphate [cytosol]. T00114b, no gene assigned.
- Co2+ [cytosol] <-> Co2+ [extracellular space]. Cobalt (Co+2) transport via diffusion (extracellular to cytoplasm), encoded by GCF_020784205_1_ASM2078420v1_protein_faa_WP_016496449_1.
- ATP [cytosol] + Co2+ [extracellular space] + H2O [cytosol] -> ADP [cytosol] + Co2+ [cytosol] + H+ [cytosol] + Phosphate [cytosol]. Cobalt transport via ABC system, encoded by GCF_018884225_1_ASM1888422v1_protein_faa_WP_216271033_1 or GCF_020784455_1_ASM2078445v1_protein_faa_WP_229274191_1 or (GCF_012843635_1_ASM1284363v1_protein_faa_WP_016496595_1 and GCF_018884225_1_ASM1888422v1_protein_faa_WP_216271033_1 and GCF_030345055_1_ASM3034505v1_protein_faa_WP_065533232_1).
- ATP [cytosol] + Copper [extracellular space] + H2O [cytosol] -> ADP [cytosol] + Copper [cytosol] + H+ [cytosol] + Phosphate [cytosol]. Copper transport via ABC system (EC 3.6.3.4), encoded by GCF_925283095_1_IM110_protein_faa_WP_229283099_1.
- ATP [cytosol] + Copper [cytosol] + H2O [cytosol] -> ADP [cytosol] + Copper [extracellular space] + H+ [cytosol] + Phosphate [cytosol]. Copper export via ATPase (EC 3.6.3.4), encoded by GCF_925283095_1_IM110_protein_faa_WP_229283099_1.
- ATP [cytosol] + H2O [cytosol] + Magnesium [extracellular space] -> ADP [cytosol] + H+ [cytosol] + Magnesium [cytosol] + Phosphate [cytosol]. Magnesium transport via ABC system (EC 3.6.3.2), encoded by GCF_020784205_1_ASM2078420v1_protein_faa_WP_016496449_1.
- Magnesium [cytosol] <-> Magnesium [extracellular space]. Magnesium transport in/out via permease (no H+), encoded by GCA_018376375_1_ASM1837637v1_protein_faa_MBS6420212_1 or GCF_020784205_1_ASM2078420v1_protein_faa_WP_016496449_1.
- ATP [cytosol] + H2O [cytosol] + Manganese [extracellular space] -> ADP [cytosol] + H+ [cytosol] + Manganese [cytosol] + Phosphate [cytosol]. Manganese transport via ABC system (EC 3.6.3.35), encoded by GCF_009733615_2_ASM973361v2_protein_faa_WP_122480767_1 or GCF_020785215_1_ASM2078521v1_protein_faa_WP_123072607_1 or GCF_020785275_1_ASM2078527v1_protein_faa_WP_003674593_1 or (GCF_020785215_1_ASM2078521v1_protein_faa_WP_123072607_1 and GCF_020785275_1_ASM2078527v1_protein_faa_WP_003674593_1).
- ATP [cytosol] + H2O [cytosol] + Manganese [cytosol] -> ADP [cytosol] + H+ [cytosol] + Manganese [extracellular space] + Phosphate [cytosol]. T0034b (EC 3.6.3.35), encoded by GCF_020785185_1_ASM2078518v1_protein_faa_WP_003674589_1.
- H+ [extracellular space] + Manganese [extracellular space] -> H+ [cytosol] + Manganese [cytosol]. Manganese transport in via proton symport, encoded by GCF_028462705_1_ASM2846270v1_protein_faa_WP_003669360_1.
- ATP [cytosol] + H2O [cytosol] + D-Ribose [extracellular space] -> ADP [cytosol] + H+ [cytosol] + Phosphate [cytosol] + D-Ribose [cytosol]. D-ribose transport via ABC system (EC 3.6.3.17), encoded by GCF_000758185_1_LTH5448_protein_faa_WP_035157013_1 or GCF_001703865_1_ASM170386v1_protein_faa_WP_065867392_1.
- ATP [cytosol] + H2O [cytosol] + D-Ribose [cytosol] -> ADP [cytosol] + H+ [cytosol] + Phosphate [cytosol] + D-Ribose [extracellular space]. D ribose transport out via ABC system, encoded by GCF_000758185_1_LTH5448_protein_faa_WP_035157013_1 or GCF_003174875_1_ASM317487v1_protein_faa_WP_003667507_1 or GCF_940926095_1_AMBV339_protein_faa_WP_003667492_1.
- H+ [extracellular space] + Potassium [extracellular space] + Zinc [cytosol] -> H+ [cytosol] + Potassium [cytosol] + Zinc [extracellular space]. Zinc transport out via antiport, encoded by GCF_002128485_1_ASM212848v1_protein_faa_WP_072575324_1.
- ATP [cytosol] + H2O [cytosol] + Zinc [extracellular space] -> ADP [cytosol] + H+ [cytosol] + Phosphate [cytosol] + Zinc [cytosol]. Zinc transport via ABC system (EC 3.6.3.5), encoded by GCF_020412485_1_ASM2041248v1_protein_faa_WP_003674520_1 or GCF_020784995_1_ASM2078499v1_protein_faa_WP_016496907_1 or GCF_020785215_1_ASM2078521v1_protein_faa_WP_123072607_1 or GCF_020785275_1_ASM2078527v1_protein_faa_WP_003674593_1 or (GCF_020785215_1_ASM2078521v1_protein_faa_WP_123072607_1 and GCF_020785275_1_ASM2078527v1_protein_faa_WP_003674593_1) or (GCF_020785275_1_ASM2078527v1_protein_faa_WP_003674593_1 and GCF_020785275_1_ASM2078527v1_protein_faa_WP_003675286_1).
Boundary reactions, extracellular space, both ways: L Arabinitol; Chloride; Iron (Fe3+).
Boundary reactions, cytosol, both ways: Nickel.